One subsystem of SRR22360836_bin.2 (ParkinsonLab/Chicken_microbiome), a genome-scale metabolic model of an organism or community that the file does not name: 17 reactions and 2 genes.

reaction | equation | compartment | EC | gene rule | PMID
Ethanol:NAD+ oxidoreductase | NAD + Ethanol <-> H+ + NADH + Acetaldehyde | cytosol | 1.1.1.1 | k141_114030_6146_8116 or k141_33621_3448_6027 | -
Glycerol:NAD+ oxidoreductase | NAD + Glycerol <-> H+ + NADH + D-Glyceraldehyde | cytosol | 1.1.1.1 | k141_114030_6146_8116 or k141_33621_3448_6027 | -
Retinol:NAD+ oxidoreductase | NAD + Retinol <-> H+ + NADH + Retinal | cytosol | 1.1.1.1 | k141_114030_6146_8116 or k141_33621_3448_6027 | -
Propane-1,3-diol:NAD+ 1-oxidoreductase | H+ + NADH + Propanal <-> NAD + Optal | cytosol | 1.1.1.1 | k141_114030_6146_8116 or k141_33621_3448_6027 | -
Phenylethylalcohol:NAD+ oxidoreductase | NAD + 2-phenylethanol <-> H+ + NADH + alpha-Tolualdehyde | cytosol | 1.1.1.1 | k141_114030_6146_8116 or k141_33621_3448_6027 | -
4-Hydroxyphenylethanol:NAD+ oxidoreductase | NAD + Tyrosol <-> H+ + NADH + 4-Hydroxyphenylacetaldehyde | cytosol | 1.1.1.1 | k141_114030_6146_8116 or k141_33621_3448_6027 | -
rxn03282 | NAD + 5beta-Cholestane-3alpha,7alpha,26-triol <-> H+ + NADH + 3alpha,7alpha-Dihydroxy-5beta-cholestan-26-al | cytosol | 1.1.1.1 | k141_114030_6146_8116 or k141_33621_3448_6027 | -
3,4-Dihydroxyphenylethyleneglycol:NAD+ oxidoreductase | NAD + 3,4-Dihydroxyphenylethyleneglycol <-> H+ + NADH + 3,4-Dihydroxymandelaldehyde | cytosol | 1.1.1.1 | k141_114030_6146_8116 or k141_33621_3448_6027 | -
3-Methylbutanol:NAD(P) oxidoreductase | NAD + Isoamyl alcohol <-> H+ + NADH + 3-Methylbutanal | cytosol | 1.1.1.1 | k141_114030_6146_8116 or k141_33621_3448_6027 | -
1-hydroxymethylnaphthalene:NAD+ oxidoreductase | NAD + 1-Naphthalenemethanol <-> H+ + NADH + 1-Naphthaldehyde | cytosol | 1.1.1.1 | k141_114030_6146_8116 or k141_33621_3448_6027 | -
(2-naphthyl)methanol:NAD+ oxidoreductase | NAD + (2-Naphthyl)methanol <-> H+ + NADH + 2-Naphthaldehyde | cytosol | 1.1.1.1 | k141_114030_6146_8116 or k141_33621_3448_6027 | -
Trichloroethanol:NAD+ oxidoreductase | H+ + NADH + Chloral hydrate -> H2O + NAD + Trichloroethanol | cytosol | 1.1.1.1 | k141_114030_6146_8116 or k141_33621_3448_6027 | -
alcophosphamide:NAD+ oxidoreductase | H+ + NADH + Aldophosphamide <-> NAD + Alcophosphamide | cytosol | 1.1.1.1 | k141_114030_6146_8116 or k141_33621_3448_6027 | -
2-phenyl-1,3-propanediol monocarbamate:NAD+ oxidoreductase | NAD + 2-Phenyl-1,3-propanediol monocarbamate <-> H+ + NADH + 3-Carbamoyl-2-phenylpropionaldehyde | cytosol | 1.1.1.1 | k141_114030_6146_8116 or k141_33621_3448_6027 | -
4-hydroxy-5-phenyltetrahydro-1,3-oxazin-2-one:NAD+ oxidoreductase | NAD + 4-Hydroxy-5-phenyltetrahydro-1,3-oxazin-2-one <-> H+ + NADH + 5-Phenyl-1,3-oxazinane-2,4-dione | cytosol | 1.1.1.1 | k141_114030_6146_8116 or k141_33621_3448_6027 | -
trans-3-Chloro-2-propene-1-ol:NAD+ oxidoreductase | NAD + trans-3-Chloro-2-propene-1-ol <-> H+ + NADH + 3-Chloroallyl aldehyde | cytosol | 1.1.1.1 | k141_114030_6146_8116 or k141_33621_3448_6027 | -
cis-3-Chloro-2-propene-1-ol:NAD+ oxidoreductase | NAD + cis-3-Chloro-2-propene-1-ol <-> H+ + NADH + cis-3-Chloroallyl aldehyde | cytosol | 1.1.1.1 | k141_114030_6146_8116 or k141_33621_3448_6027 | -

Genes: k141_114030_6146_8116, k141_33621_3448_6027

Subsystem: L-valine degradation II